Cardiolipin Biosynthesis CL(22:6(4Z,7Z,10Z,13Z,16Z,19Z)/18:4(6Z,9Z,12Z,15Z)/14:0/22:6(4Z,7Z,10Z,13Z,16Z,19Z)) (SMP0709224)

Organism: Rattus norvegicus
Category: Metabolite Pathway / Metabolic

Summary:
Cardiolipin (CL) is an important component of the inner mitochondrial membrane where it constitutes about 20% of the total lipid composition. It is essential for the optimal function of numerous enzymes that are involved in mitochondrial energy metabolism (Wikipedia). Cardiolipin biosynthesis occurs mainly in the mitochondria, but there also exists an alternative synthesis route for CDP-diacylglycerol that takes place in the endoplasmic reticulum. This second route may supplement this pathway. All membrane-localized enzymes are coloured dark green in the image. First, dihydroxyacetone phosphate (or glycerone phosphate) from glycolysis is used by the cytosolic enzyme glycerol-3-phosphate dehydrogenase [NAD(+)] to synthesize sn-glycerol 3-phosphate. Second, the mitochondrial outer membrane enzyme glycerol-3-phosphate acyltransferase esterifies an acyl-group to the sn-1 position of sn-glycerol 3-phosphate to form 1-acyl-sn-glycerol 3-phosphate (lysophosphatidic acid or LPA). Third, the enzyme 1-acyl-sn-glycerol-3-phosphate acyltransferase converts LPA into phosphatidic acid (PA or 1,2-diacyl-sn-glycerol 3-phosphate) by esterifying an acyl-group to the sn-2 position of the glycerol backbone. PA is then transferred to the inner mitochondrial membrane to continue cardiolipin synthesis. Fourth, magnesium-dependent phosphatidate cytidylyltransferase catalyzes the conversion of PA into CDP-diacylglycerol. Fifth, CDP-diacylglycerol--glycerol-3-phosphate 3-phosphatidyltransferase synthesizes phosphatidylglycerophosphate (PGP). Sixth, phosphatidylglycerophosphatase and protein-tyrosine phosphatase dephosphorylates PGP to form phosphatidylglycerol (PG). Last, cardiolipin synthase catalyzes the synthesis of cardiolipin by transferring a phosphatidyl group from a second CDP-diacylglycerol to PG. It requires a divalent metal cation cofactor.

References:
PMID 15057822, PMID 22673903, PMID 15489334, PMID 15632090